EMBL GEMs Pseudopropionibacterium propionicum F0230a: Membrane Metabolism
Organism: Pseudopropionibacterium propionicum F0230a
9 reactions and 4 genes.
The model file names no subsystems; reactions are grouped by the subsystem or pathway that their identifiers have in BiGG, VMH, KEGG or MetaCyc, so a group may be only a fragment of its pathway.

reaction | equation | compartment | EC | gene rule | PMID
FASm220 | 3 H+ + (S)-Methylmalonyl-CoA + 2 NADPH + Arachidic acid → CO2 + CoA + H2O + 2 NADP+ + Methyl behenic acid | cytosol | - | WP_081490237.1 | -
FASm240 | 3 H+ + (S)-Methylmalonyl-CoA + 2 NADPH + Methyl behenic acid → CO2 + CoA + H2O + 2 NADP+ + Dimethyl lignoceric acid | cytosol | - | WP_081490237.1 | -
FASm260 | 3 H+ + (S)-Methylmalonyl-CoA + 2 NADPH + Dimethyl lignoceric acid → CO2 + CoA + H2O + 2 NADP+ + Tri-methyl hexacosanoate | cytosol | - | WP_081490237.1 | -
FASm280 | 3 H+ + (S)-Methylmalonyl-CoA + 2 NADPH + Tri-methyl hexacosanoate → CO2 + CoA + H2O + 2 NADP+ + Tetra-methyl octacosanoate | cytosol | - | WP_081490237.1 | -
PDIMAS | 2 H+ + 2 Tetra-methyl octacosanoate + Phthiocerol A → 2 H2O + Phthiocerol dimycocerosate A (Mtb) | cytosol | - | - | -
PREPTHS | 14 H+ + 2 Malonyl-CoA + 2 (S)-Methylmalonyl-CoA + 10 NADPH + Eicosanoyl-ACP (n-C20:0) → 2 CO2 + 4 CoA + 5 H2O + 10 NADP+ + Phthiocerol precursor bound ACP | cytosol | - | WP_014846098.1 and WP_081490238.1 | -
PREPHACPH | H2O + Phthiocerol precursor bound ACP → Acyl carrier protein + H+ + Phthiocerol precursor | cytosol | - | WP_014847751.1 | -
PHTHDLS | H+ + Phthiocerol precursor → CO2 + Phthiodolone | cytosol | - | - | -
PHTHS | S-Adenosyl-L-methionine + NADPH + Phthiodolone → S-Adenosyl-L-homocysteine + NADP+ + Phthiocerol A | cytosol | - | - | -

Genes: WP_081490237.1, WP_014847751.1, WP_014846098.1, WP_081490238.1